AGORA2 Streptococcus agalactiae CCUG 44110: Terpenoid backbone biosynthesis
Organism: Streptococcus agalactiae CCUG 44110
9 reactions and 7 genes.

reaction | equation | compartment | EC | gene rule | PMID
GGTT: geranylgeranyltranstransferase | 2-trans,6-trans,10-trans-geranylgeranyl diphosphate(3-) + Isopentenyl diphosphate -> all-trans-Pentaprenyl diphosphate + Diphosphate | cytosol | 2.5.1.81 | SAG0072_RS115050 | -
PPTT: trans-pentaprenyltranstransferase | Isopentenyl diphosphate + all-trans-Pentaprenyl diphosphate -> all-trans-Hexaprenyl diphosphate + Diphosphate | cytosol | 2.5.1.90 | SAG0072_RS115050 | -
HEXTT: trans-hexaprenyltranstransferase | all-trans-Hexaprenyl diphosphate + Isopentenyl diphosphate -> all-trans-Heptaprenyl diphosphate + Diphosphate | cytosol | 2.5.1.30 | unknown gene and SAG0072_RS115050 | -
HETT: all-trans-Heptaprenyltransferase | all-trans-Heptaprenyl diphosphate + Isopentenyl diphosphate -> all-trans-Octaprenyl diphosphate + Diphosphate | cytosol | 2.5.1.90 | - | -
LCNGDMAT: dimethylallyl-diphosphate:leachianone-G 2-dimethylallyltransferase | Dimethylallyl diphosphate + Leachianone G <-> Diphosphate + Sophoraflavanone G | cytosol | - | SAG0072_RS119655 | -
MEPCT: 2-C-methyl-D-erythritol 4-phosphate cytidylyltransferase | 2-C-methyl-D-erythritol 4-phosphate + CTP + H+ -> 4-(cytidine 5-diphospho)-2-C-methyl-D-erythritol + Diphosphate | cytosol | 2.7.7.60 | WP_032459744.1 or SAG0072_RS117235 | -
CDPMEK: 4-(cytidine 5-diphospho)-2-C-methyl-D-erythritol kinase | 4-(cytidine 5-diphospho)-2-C-methyl-D-erythritol + ATP -> 2-phospho-4-(cytidine 5-diphospho)-2-C-methyl-D-erythritol + ADP + H+ | cytosol | 2.7.1.148 | SAG0072_RS117965 | -
NGNDMAT: dimethylallyl-diphosphate:naringenin 8-dimethylallyltransferase | Dimethylallyl diphosphate + Naringenin <-> Flavaprenin + Diphosphate | cytosol | - | WP_000174549.1 | -
PCYSOR: S-prenyl-L-cysteine:oxygen oxidoreductase | H2O + O2 + Prenyl-L-cysteine -> L-cysteine + Hydrogen peroxide + Prenal | cytosol | - | WP_000438902.1 | -